One subsystem of Model Exported from COBRA Toolbox (sybirg/S12_gem), a genome-scale metabolic model of an organism or community that the file does not name: 8 reactions and 13 genes.

- L-aspartate 4-semialdehyde + pyruvate → (2S,4S)-4-hydroxy-2,3,4,5-tetrahydrodipicolinate + H+ + H2O in the unknownCompartment1. 4-hydroxy-tetrahydrodipicolinate synthase, encoded by RPPX_RS02995 or RPPX_RS17525 or RPPX_RS24785. PMID 20503968.
- (2S,4S)-4-hydroxy-2,3,4,5-tetrahydrodipicolinate + NADH-P-OR-NOP + H+ → (S)-2,3,4,5-tetrahydrodipicolinate + NAD(P)+ + H2O in the unknownCompartment1. 4-hydroxy-tetrahydrodipicolinate reductase, encoded by RPPX_RS13370. PMID 4378965.
- ATP + L-aspartate → ADP + L-aspartyl-4-phosphate in the unknownCompartment1. aspartate kinase;aspartokinase, encoded by RPPX_RS02250.
- L-aspartate 4-semialdehyde + NADP+ + phosphate ⇌ L-aspartyl-4-phosphate + NADPH + H+ in the unknownCompartment1. aspartate semialdehyde dehydrogenase;aspartate-beta-semialdehyde dehydrogenase;aspartate-semialdehyde dehydrogenase, encoded by RPPX_RS17190 or RPPX_RS17200.
- 2-oxoglutarate + N-succinyl-L,L-2,6-diaminopimelate ⇌ L-glutamate + N-succinyl-2-amino-6-ketopimelate in the unknownCompartment1. N-succinyldiaminopimelate-aminotransferase;N-succinyldiaminopimelate aminotransferase, encoded by RPPX_RS15380 or RPPX_RS16290.
- N-succinyl-L,L-2,6-diaminopimelate + H2O → L,L-diaminopimelate + succinate in the unknownCompartment1. succinyl-diaminopimelate desuccinylase;N-succinyl-L,L-diaminopimelate desuccinylase, encoded by RPPX_RS15340.
- L,L-diaminopimelate ⇌ meso-diaminopimelate in the unknownCompartment1. diaminopimelate epimerase, encoded by RPPX_RS10345.
- meso-diaminopimelate + H+ → CO2 + L-lysine in the unknownCompartment1. diaminopimelate decarboxylase, encoded by RPPX_RS10350 or RPPX_RS17725.

Subsystem: L-lysine biosynthesis I